Glyoxylate and dicarboxylate metabolism in Pseudomonas aeruginosa ATCC 14886
Subsystem of AGORA2 Pseudomonas aeruginosa ATCC 14886, a genome-scale metabolic model of Pseudomonas aeruginosa ATCC 14886, version 2.01. It holds 17 reactions and 48 genes.
Reactions are grouped by the subsystem they have in other AGORA2 strains.

1. formamidase, EC 3.5.1.49
   Formamide + H2O -> Formate + Ammonium  (cytoplasm)

2. Formate Dehydrogenase, EC 1.2.1.2
   Formate + NAD+ -> CO2 + NADH  (cytoplasm)
   Genes: PABE171_RS26855 or PABE171_RS26870 or PABE171_RS26865 or PABE171_RS26860 or PABE171_RS28820 or PABE171_RS28815
   Rhea 15988; KEGG R00519; MetaNetX MNXR99475

3. Glycoaldehyde:CO2 ligase, EC 4.1.1.40
   CO2 + glycolaldehyde -> H+ + 3-hydroxypyruvate  (cytoplasm)
   Genes: WP_003084072.1 or PABE171_RS00705
   MetaNetX MNXR3013

4. hydroxypyruvate isomerase, EC 5.3.1.22
   3-hydroxypyruvate <-> 2-Hydroxy-3-oxopropanoate  (cytoplasm)
   Genes: PABE171_RS02950 or PABE171_RS19030 or WP_003087181.1
   MetaNetX MNXR3014

5. tartronate semialdehyde reductase irreversible
   2-Hydroxy-3-oxopropanoate + H+ + NADH -> D-glycerate + NAD+  (cytoplasm)
   Genes: WP_003122425.1 or PABE171_RS19035 or PABE171_RS11920 or PABE171_RS18730 or WP_003087180.1 or PABE171_RS18730 or WP_003087180.1 or WP_003122425.1 or PABE171_RS11920 or PABE171_RS19035

6. Glycerate Kinase, EC 2.7.1.165, 2.7.1.31
   ATP + D-glycerate -> D-Glycerate 2-phosphate + ADP + H+  (cytoplasm)
   Genes: PABE171_RS10545
   KEGG R08572; MetaNetX MNXR100329

7. tartronate semialdehyde reductase, NADP, EC 1.1.1.60
   2-Hydroxy-3-oxopropanoate + H+ + NADPH <-> D-glycerate + NADP+  (cytoplasm)
   Genes: PABE171_RS18730 or WP_003087180.1 or WP_003122425.1 or PABE171_RS19035 or PABE171_RS11920 or PABE171_RS11920 or PABE171_RS19035 or WP_003122425.1 or WP_003087180.1 or PABE171_RS18730
   MetaNetX MNXR6034

8. Glyoxylate synthase, reversible, EC 2.3.3.9
   CoA + H+ + L-malate <-> Acetyl-CoA + glyoxylate + H2O  (cytoplasm)
   Genes: 1163392.3.531_45.peg
   MetaNetX MNXR3388

9. glyoxalate carboligase, EC 4.1.1.47
   2 glyoxylate + H+ -> 2-Hydroxy-3-oxopropanoate + CO2  (cytoplasm)
   Genes: PABE171_RS19025 or WP_003087182.1
   MetaNetX MNXR2736

10. Glyoxylate Oxidase
   glyoxylate + H2O + NAD+ -> 2 H+ + NADH + oxalate(2-)  (cytoplasm)
   Genes: WP_003121651.1 or WP_003123478.1 or PABE171_RS29495 or WP_003107137.1 or WP_003121951.1 or WP_003122894.1 or WP_003122718.1 or WP_003122786.1 or PABE171_RS05010 or PABE171_RS04005 or WP_003121965.1 or WP_003101377.1 or WP_003086325.1 or PABE171_RS00640 or PABE171_RS02010 or WP_003098285.1
   MetaNetX MNXR100304

11. Glycolate dehydrogenase (NAD), EC 1.1.1.26
   glyoxylate + H+ + NADH -> glycolate + NAD+  (cytoplasm)
   Genes: (PABE171_RS06040 and PABE171_RS06040) or PABE171_RS06040 or WP_003123417.1 or PABE171_RS25435
   MetaNetX MNXR2759

12. Glycolate oxidase, EC 1.1.3.15
   glycolate + O2 -> glyoxylate + Hydrogen peroxide  (cytoplasm)
   Genes: WP_003114372.1 or WP_003114371.1 or (PABE171_RS29715 and unknown gene)
   Rhea 25314; KEGG R00475; MetaNetX MNXR100338

13. Glycolate Dehydrogenase (NADP), EC 1.1.1.79
   glyoxylate + H+ + NADPH -> glycolate + NADP+  (cytoplasm)
   Genes: PABE171_RS06040 and PABE171_RS06040
   Rhea 10995; KEGG R00465; MetaNetX MNXR100332

14. Glycolate oxidase, EC 1.1.3.15
   glycolate + Ubiquinone-8 -> glyoxylate + Ubiquinol-8  (cytoplasm)
   Genes: PABE171_RS29705 and PABE171_RS29710 and PABE171_RS29715
   MetaNetX MNXR55600

15. Glycolate oxidase, EC 1.1.3.15
   glycolate + Menaquinone 8 -> glyoxylate + Menaquinol 8  (cytoplasm)
   Genes: PABE171_RS29715 and PABE171_RS29710 and PABE171_RS29705
   MetaNetX MNXR69173

16. Glycolate oxidase, EC 1.1.3.15
   2-Demethylmenaquinone 8 + glycolate -> 2-Demethylmenaquinol 8 + glyoxylate  (cytoplasm)
   Genes: PABE171_RS29710 and PABE171_RS29715 and PABE171_RS29705
   MetaNetX MNXR69174

17. Phosphoglycolate Phosphatase, EC 3.1.3.18
   2-phosphonatoglycolate(3-) + H2O -> glycolate + phosphate  (cytoplasm)
   Genes: WP_003111503.1 or PABE171_RS03355 or WP_003099532.1 or PABE171_RS09885
   MetaNetX MNXR4193

Genes: PABE171_RS26855, PABE171_RS26870, PABE171_RS26865, PABE171_RS26860, PABE171_RS28820, PABE171_RS28815, WP_003084072.1, PABE171_RS00705, PABE171_RS19025, WP_003087182.1, WP_003121651.1, WP_003123478.1, PABE171_RS29495, WP_003107137.1, WP_003121951.1, WP_003122894.1, WP_003122718.1, WP_003122786.1, PABE171_RS05010, PABE171_RS04005, WP_003121965.1, WP_003101377.1, WP_003086325.1, PABE171_RS00640, PABE171_RS02010, WP_003098285.1, 1163392.3.531_45.peg, PABE171_RS10545, PABE171_RS06040, WP_003123417.1, PABE171_RS25435, WP_003114372.1, WP_003114371.1, PABE171_RS29715, PABE171_RS29705, PABE171_RS29710, PABE171_RS02950, PABE171_RS19030, WP_003087181.1, WP_003111503.1, PABE171_RS03355, WP_003099532.1, PABE171_RS09885, WP_003122425.1, PABE171_RS19035, PABE171_RS11920, PABE171_RS18730, WP_003087180.1